glycolysis I (from glucose 6-phosphate) in an organism or community that the file does not name
Subsystem of BA (cumbof/muODE), a genome-scale metabolic model of an organism or community that the file does not name. It holds 43 reactions and 9 genes.

1. 2-phospho-D-glycerate hydro-lyase (phosphoenolpyruvate-forming) (rxn00459_c0), EC 4.2.1.11
   2-Phospho-D-glycerate <=> H2O + Phosphoenolpyruvate  (cytosol)
   Genes: AP009256_1_666
   KEGG R00658; MetaNetX MNXR97932

2. ATP:pyruvate 2-O-phosphotransferase (rxn00148_c0), EC 2.7.1.40
   H+ + ADP + Phosphoenolpyruvate => Pyruvate + ATP  (cytosol)
   Genes: AP009256_1_699
   KEGG R00200; MetaNetX MNXR103371

3. GTP:pyruvate 2-O-phosphotransferase (rxn00304_c0), EC 2.7.1.40
   H+ + Phosphoenolpyruvate + GDP => Pyruvate + GTP  (cytosol)
   Genes: AP009256_1_699
   KEGG R00430; MetaNetX MNXR100460

4. CTP:pyruvate 2-O-phosphotransferase (rxn00411_c0), EC 2.7.1.40
   H+ + Phosphoenolpyruvate + CDP => Pyruvate + CTP  (cytosol)
   Genes: AP009256_1_699
   KEGG R00572; MetaNetX MNXR103373

5. CTP:D-fructose-6-phosphate 1-phosphotransferase (rxn00554_c0), EC 2.7.1.11
   CTP + D-fructose-6-phosphate => H+ + CDP + D-fructose-1,6-bisphosphate  (cytosol)
   KEGG R00767; MetaNetX MNXR106674

6. D-Fructose-1,6-bisphosphate 1-phosphohydrolase (rxn00549_c0), EC 3.1.3.11
   H2O + D-fructose-1,6-bisphosphate => Phosphate + D-fructose-6-phosphate  (cytosol)
   Genes: AP009256_1_1597
   KEGG R00762; MetaNetX MNXR106670

7. ATP:D-fructose-6-phosphate 1-phosphotransferase (rxn00545_c0), EC 2.7.1.11
   ATP + D-fructose-6-phosphate => H+ + ADP + D-fructose-1,6-bisphosphate  (cytosol)
   KEGG R00756; MetaNetX MNXR106666

8. D-fructose-1,6-bisphosphate D-glyceraldehyde-3-phosphate-lyase (glycerone-phosphate-forming) (rxn00786_c0), EC 4.1.2.13
   D-fructose-1,6-bisphosphate <=> Glycerone-phosphate + Glyceraldehyde3-phosphate  (cytosol)
   Genes: AP009256_1_68
   KEGG R01068; MetaNetX MNXR99459

9. D-glyceraldehyde-3-phosphate aldose-ketose-isomerase (rxn00747_c0), EC 5.3.1.1
   Glyceraldehyde3-phosphate <=> Glycerone-phosphate  (cytosol)
   Genes: AP009256_1_865
   KEGG R01015; MetaNetX MNXR104918

10. Sedoheptulose 1,7-bisphosphate D-glyceraldehyde-3-phosphate-lyase (rxn01334_c0), EC 4.1.2.13
   Sedoheptulose 1,7-bisphosphate <=> D-Erythrose4-phosphate + Glycerone-phosphate  (cytosol)
   Genes: AP009256_1_68
   KEGG R01829; MetaNetX MNXR99461

11. D-Fructose 1-phosphate D-glyceraldehyde-3-phosphate-lyase (rxn01870_c0), EC 4.1.2.13
   D-fructose-1-phosphate <=> Glycerone-phosphate + D-Glyceraldehyde  (cytosol)
   Genes: AP009256_1_68
   KEGG R02568; MetaNetX MNXR99460

12. beta-D-fructose-1,6-bisphosphate D-glyceraldehyde-3-phosphate-lyase (glycerone-phosphate-forming) (rxn15116_c0), EC 4.1.2.13
   1,6-di-O-phosphonato-beta-D-fructofuranose <=> Glycerone-phosphate + Glyceraldehyde3-phosphate  (cytosol)
   Genes: AP009256_1_68

13. D-Glyceraldehyde-3-phosphate:NAD+ oxidoreductase(phosphorylating) (rxn00781_c0), EC 1.2.1.12
   Phosphate + NAD + Glyceraldehyde3-phosphate <=> H+ + NADH + 1,3-Bisphospho-D-glycerate  (cytosol)
   Genes: AP009256_1_1121
   KEGG R01061; MetaNetX MNXR100040

14. ATP:3-phospho-D-glycerate 1-phosphotransferase (rxn01100_c0), EC 2.7.2.3
   ATP + 3-Phosphoglycerate <=> ADP + 1,3-Bisphospho-D-glycerate  (cytosol)
   Genes: AP009256_1_866
   KEGG R01512; MetaNetX MNXR102538

15. 3-phospho-D-glycerate 1,2-phosphomutase (rxn01216_c0), EC 5.4.2.11
   H+ + 1,3-Bisphospho-D-glycerate => DPG  (cytosol)
   Genes: AP009256_1_389
   KEGG R01662; MetaNetX MNXR107112

16. 2,3-bisphospho-D-glycerate 2-phosphohydrolase (rxn01104_c0), EC 5.4.2.11
   H2O + DPG => Phosphate + 2 H+ + 3-Phosphoglycerate  (cytosol)
   Genes: AP009256_1_389

17. 2-Phospho-D-glycerate 2,3-phosphomutase (rxn01106_c0), EC 5.4.2.11
   2-Phospho-D-glycerate <=> 3-Phosphoglycerate  (cytosol)
   Genes: AP009256_1_389
   KEGG R01518; MetaNetX MNXR102547

18. UTP:D-fructose-6-phosphate 1-phosphotransferase (rxn00556_c0), EC 2.7.1.11
   UTP + D-fructose-6-phosphate => H+ + UDP + D-fructose-1,6-bisphosphate  (cytosol)
   KEGG R00769; MetaNetX MNXR106676

19. ITP:D-fructose-6-phosphate 1-phosphotransferase (rxn00557_c0), EC 2.7.1.11
   ITP + D-fructose-6-phosphate => H+ + IDP + D-fructose-1,6-bisphosphate  (cytosol)
   KEGG R00770; MetaNetX MNXR106677

20. ITP:pyruvate 2-O-phosphotransferase (rxn00517_c0), EC 2.7.1.40
   H+ + Phosphoenolpyruvate + IDP => Pyruvate + ITP  (cytosol)
   Genes: AP009256_1_699
   KEGG R00724; MetaNetX MNXR103374

21. ITP:Sedoheptulose 7-phosphate 1-phosphotransferase (rxn01348_c0), EC 2.7.1.11
   ITP + Sedoheptulose7-phosphate => H+ + IDP + Sedoheptulose 1,7-bisphosphate  (cytosol)

22. ITP:D-Tagatose 6-phosphate 1-phosphotransferase (rxn02317_c0), EC 2.7.1.11
   ITP + D-Tagatose 6-phosphate => H+ + IDP + D-Tagatose 1,6-biphosphate  (cytosol)
   KEGG R03239; MetaNetX MNXR108041

23. ITP:D-fructose-6-phosphate 1-phosphotransferase (rxn15066_c0), EC 2.7.1.11
   ITP + 6-O-phosphonato-beta-D-fructofuranose => H+ + IDP + 1,6-di-O-phosphonato-beta-D-fructofuranose  (cytosol)

24. beta-D-Fructose 1,6-bisphosphate 1-phosphohydrolase (rxn15494_c0), EC 3.1.3.11
   H2O + 1,6-di-O-phosphonato-beta-D-fructofuranose => Phosphate + 6-O-phosphonato-beta-D-fructofuranose  (cytosol)
   Genes: AP009256_1_1597

25. CTP:D-fructose-6-phosphate 1-phosphotransferase (rxn15063_c0), EC 2.7.1.11
   CTP + 6-O-phosphonato-beta-D-fructofuranose => H+ + CDP + 1,6-di-O-phosphonato-beta-D-fructofuranose  (cytosol)

26. Fructose-bisphosphatase (rxn33589_c0), EC 3.1.3.11
   H2O + 1,6-di-O-phosphonato-beta-D-fructofuranose => Phosphate + D-fructose-6-phosphate  (cytosol)
   Genes: AP009256_1_1597

27. D-glucose-6-phosphate aldose-ketose-isomerase (rxn00558_c0), EC 5.3.1.9
   D-glucose-6-phosphate <=> D-fructose-6-phosphate  (cytosol)
   Genes: AP009256_1_241
   KEGG R00771; MetaNetX MNXR106678

28. beta-D-Glucose 6-phosphate ketol-isomerase (rxn02380_c0), EC 5.3.1.9
   beta-D-Glucose 6-phosphate <=> D-fructose-6-phosphate  (cytosol)
   Genes: AP009256_1_241

29. UTP:D-fructose-6-phosphate 1-phosphotransferase (rxn15065_c0), EC 2.7.1.11
   UTP + 6-O-phosphonato-beta-D-fructofuranose => H+ + UDP + 1,6-di-O-phosphonato-beta-D-fructofuranose  (cytosol)

30. alpha-D-Glucose 6-phosphate ketol-isomerase (rxn15364_c0), EC 5.3.1.9
   6-O-phosphonato-alpha-D-glucopyranose <=> 6-O-phosphonato-beta-D-fructofuranose  (cytosol)
   Genes: AP009256_1_241

31. ATP:D-fructose-6-phosphate 1-phosphotransferase (rxn15493_c0), EC 2.7.1.11
   ATP + 6-O-phosphonato-beta-D-fructofuranose => H+ + ADP + 1,6-di-O-phosphonato-beta-D-fructofuranose  (cytosol)

32. CTP:Sedoheptulose 7-phosphate 1-phosphotransferase (rxn01346_c0), EC 2.7.1.11
   CTP + Sedoheptulose7-phosphate => H+ + CDP + Sedoheptulose 1,7-bisphosphate  (cytosol)

33. CTP:D-Tagatose 6-phosphate 1-phosphotransferase (rxn02315_c0), EC 2.7.1.11
   CTP + D-Tagatose 6-phosphate => H+ + CDP + D-Tagatose 1,6-biphosphate  (cytosol)
   KEGG R03237; MetaNetX MNXR108039

34. UTP:pyruvate 2-O-phosphotransferase (rxn00460_c0), EC 2.7.1.40
   H+ + UDP + Phosphoenolpyruvate => Pyruvate + UTP  (cytosol)
   Genes: AP009256_1_699
   KEGG R00659; MetaNetX MNXR103372

35. UTP:Sedoheptulose 7-phosphate 1-phosphotransferase (rxn01347_c0), EC 2.7.1.11
   UTP + Sedoheptulose7-phosphate => H+ + UDP + Sedoheptulose 1,7-bisphosphate  (cytosol)

36. UTP:D-Tagatose 6-phosphate 1-phosphotransferase (rxn02316_c0), EC 2.7.1.11
   UTP + D-Tagatose 6-phosphate => H+ + UDP + D-Tagatose 1,6-biphosphate  (cytosol)
   KEGG R03238; MetaNetX MNXR108040

37. dATP:pyruvate 2-O-phosphotransferase (rxn00840_c0), EC 2.7.1.40
   H+ + Phosphoenolpyruvate + dADP => Pyruvate + dATP  (cytosol)
   Genes: AP009256_1_699
   KEGG R01138; MetaNetX MNXR97145

38. dGTP:pyruvate 2-O-phosphotransferase (rxn01354_c0), EC 2.7.1.40
   H+ + Phosphoenolpyruvate + dGDP => Pyruvate + dGTP  (cytosol)
   Genes: AP009256_1_699
   KEGG R01858; MetaNetX MNXR95613

39. NTP:pyruvate O2-phosphotransferase (rxn01667_c0), EC 2.7.1.40
   H+ + Phosphoenolpyruvate + NDP => Pyruvate + NTP  (cytosol)
   Genes: AP009256_1_699
   KEGG R02320; MetaNetX MNXR107441

40. ATP:Sedoheptulose 7-phosphate 1-phosphotransferase (rxn01343_c0), EC 2.7.1.11
   ATP + Sedoheptulose7-phosphate => H+ + ADP + Sedoheptulose 1,7-bisphosphate  (cytosol)
   KEGG R01843; MetaNetX MNXR102510

41. alpha-D-Glucose 6-phosphate ketol-isomerase (rxn01977_c0), EC 5.3.1.9
   D-glucose-6-phosphate <=> beta-D-Glucose 6-phosphate  (cytosol)
   Genes: AP009256_1_241

42. ATP:D-tagatose-6-phosphate 1-phosphotransferase (rxn02314_c0), EC 2.7.1.11
   ATP + D-Tagatose 6-phosphate => H+ + ADP + D-Tagatose 1,6-biphosphate  (cytosol)
   KEGG R03236; MetaNetX MNXR102509

43. 3-Phospho-D-erythronate hydro-lyase (rxn02936_c0), EC 4.2.1.11
   3-Phospho-D-erythronate <=> H2O + Phosphoenol-4-deoxy-3-tetrulosonate  (cytosol)
   Genes: AP009256_1_666
   KEGG R04206; MetaNetX MNXR108733

Genes: AP009256_1_699, AP009256_1_666, AP009256_1_1597, AP009256_1_241, AP009256_1_865, AP009256_1_1121, AP009256_1_68, AP009256_1_866, AP009256_1_389